reduced_model (LewisLabUCSD/iCHO3K): UNASSIGNED
Organism: an organism or community that the file does not name
23 reactions and 9 genes.

- H2O + NAD(1-) + 3,4-Dihydroxymandelaldehyde <-> 2 H+ + NADH(2-) + 3,4-dihydroxymandelate in the mitochondrion. 3,4-Dihydroxymandelaldehyde:NAD+ oxidoreductase Tyrosine metabolism EC:1.2.1.5, encoded by (100772225) or (100757371) or (100765516).
- H2O + NADP(-3) + 3,4-Dihydroxymandelaldehyde <-> 2 H+ + NADPH(-4) + 3,4-dihydroxymandelate in the mitochondrion. 3,4-Dihydroxymandelaldehyde:NADP+ oxidoreductase Tyrosine metabolism EC:1.2.1.5, no gene assigned.
- H2O + NADP(-3) + (4-hydroxy-3-methoxyphenyl)acetaldehyde <-> 2 H+ + NADPH(-4) + Homovanillate in the mitochondrion. 3-Methoxy-4-hydroxyphenylacetaldehyde:NADP+ oxidoreductase Tyrosine metabolism EC:1.2.1.5, encoded by (100772225) or (100757371) or (100765516).
- H2O + NAD(1-) + (4-hydroxy-3-methoxyphenyl)acetaldehyde <-> 2 H+ + NADH(2-) + Homovanillate in the mitochondrion. 3-Methoxy-4-hydroxyphenylacetaldehyde:NAD+ oxidoreductase Tyrosine metabolism EC:1.2.1.5, no gene assigned.
- H2O + NAD(1-) + 3-Methoxy-4-hydroxyphenylglycolaldehyde <-> 2 H+ + NADH(2-) + 3-Methoxy-4-hydroxymandelate in the mitochondrion. 3-Methoxy-4-hydroxyphenylglycolaldehyde:NAD+ oxidoreductase Tyrosine metabolism EC:1.2.1.5, encoded by (100772225) or (100757371) or (100765516).
- H2O + NADP(-3) + 3-Methoxy-4-hydroxyphenylglycolaldehyde <-> 2 H+ + NADPH(-4) + 3-Methoxy-4-hydroxymandelate in the mitochondrion. 3-Methoxy-4-hydroxyphenylglycolaldehyde:NADP+ oxidoreductase Tyrosine metabolism EC:1.2.1.5, encoded by (100772225) or (100757371) or (100765516).
- NAD(1-) + Isocitrate <-> H+ + NADH(2-) + oxalatosuccinate(3-) in the mitochondrion. EC:1.1.1.42, no gene assigned.
- H+ + oxalatosuccinate(3-) <-> 2-Oxoglutarate + CO2 in the mitochondrion. Oxalosuccinate:NADP+ oxidoreductase (decarboxylating) Citrate cycle (TCA cycle) EC:1.1.1.42, encoded by (100758958) or (100754480) or (100771661) or (100751753).
- CoA + ATP(4-) + R total 2 position -> AMP(2-) + Diphosphate(3-) + R total 2 coenzyme A in the cytosol. R group phosphotase 2, no gene assigned.
- CoA + ATP(4-) + R total 3 position -> AMP(2-) + Diphosphate(3-) + R total 3 Coenzyme A in the cytosol. R group phosphotase 3, no gene assigned.
- NADP(-3) + Glycerol -> H+ + NADPH(-4) + D-Glyceraldehyde in the mitochondrion. Glycerol:NADP+ oxidoreductase Glycerolipid metabolism EC:1.1.1.72 EC:1.1.1.2 (EC 1.1.1.21, 1.1.1.372), no gene assigned.
- H2O + NAD(1-) + D-Glyceraldehyde -> 2 H+ + NADH(2-) + D-glycerate in the mitochondrion. D-Glyceraldehyde:NAD+ oxidoreductase Glycerolipid metabolism EC:1.2.1.3, no gene assigned.
- ATP(4-) + D-glycerate -> H+ + ADP(3-) + 3-Phospho-D-glycerate in the mitochondrion. ATP:(R)-glycerate 3-phosphotransferase Glycine, serine and threonine metabolism EC:2.7.1.31, encoded by 100766079.
- NAD(1-) + H2O + D-Glyceraldehyde <-> 2 H+ + NADH(2-) + D-glycerate in the cytosol. D-Glyceraldehyde:NAD+ oxidoreductase Glycerolipid metabolism EC:1.2.1.3, no gene assigned.
- ATP(4-) + D-glycerate -> H+ + ADP(3-) + 3-Phospho-D-glycerate in the cytosol. ATP:(R)-glycerate 3-phosphotransferase Glycine, serine and threonine metabolism EC:2.7.1.31, encoded by 100766079.
- NADP(-3) + Isocitrate <-> H+ + NADPH(-4) + oxalatosuccinate(3-) in the peroxisome. Isocitrate:NADP+ oxidoreductase (decarboxylating) Citrate cycle (TCA cycle) EC:1.1.1.42, no gene assigned.
- H+ + oxalatosuccinate(3-) <-> CO2 + 2-Oxoglutarate in the peroxisome. Oxalosuccinate:NADP+ oxidoreductase (decarboxylating) Citrate cycle (TCA cycle) EC:1.1.1.42, encoded by 103158535.
- cholesterol + linoleic coenzyme A; 9-cis,12-cis-Linoleic CoA -> CoA + Cholesterol-ester-lin in the endoplasmic reticulum. EC:2.3.1.26, no gene assigned.
- H2O + Cholesterol-ester-lin -> H+ + cholesterol + linoleate in the endoplasmic reticulum. EC:3.1.1.13, no gene assigned.
- cholesterol + Gamma-linolenoyl-CoA(4-); (6Z,9Z,12Z)-Octadecatrienoyl CoA -> CoA + Cholesterol-ester-gla in the endoplasmic reticulum. EC:2.3.1.26, no gene assigned.
- H2O + Cholesterol-ester-gla -> H+ + cholesterol + gamma-linolenate in the endoplasmic reticulum. EC:3.1.1.13, no gene assigned.
- cholesterol + Arachidonoyl-CoA(4-); all-cis-5,8,11,14-eicosatetraenoyl-CoA -> CoA + Cholesterol-ester-arach in the endoplasmic reticulum. EC:2.3.1.26, no gene assigned.
- H2O + Cholesterol-ester-arach -> H+ + arachidonate + cholesterol in the endoplasmic reticulum. EC:3.1.1.13, no gene assigned.